One subsystem of Model Exported from COBRA Toolbox (hongzhonglu/yeast_GEM_multi_omics_analysis), a genome-scale metabolic model of Saccharomyces cerevisiae S288C: 176 reactions and 18 genes (part 2 of 2).

93. PI 3,5-P2 phosphatase (1-18:0, 2-16:1), cell envelope
   H2O + 1-phosphatidyl-1D-myo-inositol 3,5-bisphosphate (1-18:0, 2-16:1) → 2 H+ + phosphate + 1-phosphatidyl-1D-myo-inositol 3-phosphate (1-18:0, 2-16:1)  (cytoplasm)
   Genes: INP52 or INP53
   Note: model.S(600,1852) curated (PR #222)

94. PI 3-P phosphatase (1-18:0, 2-16:1), cell envelope
   H2O + 1-phosphatidyl-1D-myo-inositol 3-phosphate (1-18:0, 2-16:1) → 2 H+ + 1-phosphatidyl-1D-myo-inositol (1-18:0, 2-16:1) + phosphate  (cytoplasm)
   Genes: INP52 or INP53
   Note: model.S(600,1788) curated (PR #222)

95. phosphatidylinositol 4-kinase (1-18:0, 2-16:1), cell envelope
   H+ + ATP + 1-phosphatidyl-1D-myo-inositol (1-18:0, 2-16:1) → ADP + 1-phosphatidyl-1D-myo-inositol 4-phosphate (1-18:0, 2-16:1)  (cytoplasm)
   Genes: LSB6 or STT4
   Note: model.S(600,1506) curated (PR #222)

96. PI 4-P 5-kinase (1-18:0, 2-16:1), cell envelope
   H+ + ATP + 1-phosphatidyl-1D-myo-inositol 4-phosphate (1-18:0, 2-16:1) → ADP + 1-phosphatidyl-1D-myo-inositol 4,5-bisphosphate (1-18:0, 2-16:1)  (cytoplasm)
   Genes: MSS4
   Note: model.S(600,1554) curated (PR #222)

97. PI 4,5-P2 phosphatase (1-18:0, 2-16:1), cell envelope
   1-phosphatidyl-1D-myo-inositol 4,5-bisphosphate (1-18:0, 2-16:1) + H2O → 2 H+ + 1-phosphatidyl-1D-myo-inositol 4-phosphate (1-18:0, 2-16:1) + phosphate  (cytoplasm)
   Genes: INP51 or INP52 or INP53
   Note: model.S(600,1868) curated (PR #222)

98. PI 4-P phosphatase (1-18:0, 2-16:1), cell envelope
   1-phosphatidyl-1D-myo-inositol 4-phosphate (1-18:0, 2-16:1) + H2O → 2 H+ + 1-phosphatidyl-1D-myo-inositol (1-18:0, 2-16:1) + phosphate  (cytoplasm)
   Genes: INP52 or INP53
   Note: model.S(600,1820) curated (PR #222)

99. PI 3,5-P2 phosphatase (1-18:1, 2-16:1), cell envelope
   H2O + 1-phosphatidyl-1D-myo-inositol 3,5-bisphosphate (1-18:1, 2-16:1) → 2 H+ + phosphate + 1-phosphatidyl-1D-myo-inositol 3-phosphate (1-18:1, 2-16:1)  (cytoplasm)
   Genes: INP52 or INP53
   Note: model.S(600,1853) curated (PR #222)

100. PI 3-P phosphatase (1-18:1, 2-16:1), cell envelope
   H2O + 1-phosphatidyl-1D-myo-inositol 3-phosphate (1-18:1, 2-16:1) → 2 H+ + 1-phosphatidyl-1D-myo-inositol (1-18:1, 2-16:1) + phosphate  (cytoplasm)
   Genes: INP52 or INP53
   Note: model.S(600,1789) curated (PR #222)

101. phosphatidylinositol 4-kinase (1-18:1, 2-16:1), cell envelope
   H+ + ATP + 1-phosphatidyl-1D-myo-inositol (1-18:1, 2-16:1) → ADP + 1-phosphatidyl-1D-myo-inositol 4-phosphate (1-18:1, 2-16:1)  (cytoplasm)
   Genes: LSB6 or STT4
   Note: model.S(600,1507) curated (PR #222)

102. PI 4-P 5-kinase (1-18:1, 2-16:1), cell envelope
   H+ + ATP + 1-phosphatidyl-1D-myo-inositol 4-phosphate (1-18:1, 2-16:1) → ADP + 1-phosphatidyl-1D-myo-inositol 4,5-bisphosphate (1-18:1, 2-16:1)  (cytoplasm)
   Genes: MSS4
   Note: model.S(600,1555) curated (PR #222)

103. PI 4,5-P2 phosphatase (1-18:1, 2-16:1), cell envelope
   1-phosphatidyl-1D-myo-inositol 4,5-bisphosphate (1-18:1, 2-16:1) + H2O → 2 H+ + 1-phosphatidyl-1D-myo-inositol 4-phosphate (1-18:1, 2-16:1) + phosphate  (cytoplasm)
   Genes: INP51 or INP52 or INP53
   Note: model.S(600,1869) curated (PR #222)

104. PI 4-P phosphatase (1-18:1, 2-16:1), cell envelope
   1-phosphatidyl-1D-myo-inositol 4-phosphate (1-18:1, 2-16:1) + H2O → 2 H+ + 1-phosphatidyl-1D-myo-inositol (1-18:1, 2-16:1) + phosphate  (cytoplasm)
   Genes: INP52 or INP53
   Note: model.S(600,1821) curated (PR #222)

105. PI 3,5-P2 phosphatase (1-16:0, 2-18:1), cell envelope
   H2O + 1-phosphatidyl-1D-myo-inositol 3,5-bisphosphate (1-16:0, 2-18:1) → 2 H+ + phosphate + 1-phosphatidyl-1D-myo-inositol 3-phosphate (1-16:0, 2-18:1)  (cytoplasm)
   Genes: INP52 or INP53
   Note: model.S(600,1854) curated (PR #222)

106. PI 3-P phosphatase (1-16:0, 2-18:1), cell envelope
   H2O + 1-phosphatidyl-1D-myo-inositol 3-phosphate (1-16:0, 2-18:1) → 2 H+ + 1-phosphatidyl-1D-myo-inositol (1-16:0, 2-18:1) + phosphate  (cytoplasm)
   Genes: INP52 or INP53
   Note: model.S(600,1790) curated (PR #222)

107. phosphatidylinositol 4-kinase (1-16:0, 2-18:1), cell envelope
   H+ + ATP + 1-phosphatidyl-1D-myo-inositol (1-16:0, 2-18:1) → ADP + 1-phosphatidyl-1D-myo-inositol 4-phosphate (1-16:0, 2-18:1)  (cytoplasm)
   Genes: LSB6 or STT4
   Note: model.S(600,1508) curated (PR #222)

108. PI 4-P 5-kinase (1-16:0, 2-18:1), cell envelope
   H+ + ATP + 1-phosphatidyl-1D-myo-inositol 4-phosphate (1-16:0, 2-18:1) → ADP + 1-phosphatidyl-1D-myo-inositol 4,5-bisphosphate (1-16:0, 2-18:1)  (cytoplasm)
   Genes: MSS4
   Note: model.S(600,1556) curated (PR #222)

109. PI 4,5-P2 phosphatase (1-16:0, 2-18:1), cell envelope
   1-phosphatidyl-1D-myo-inositol 4,5-bisphosphate (1-16:0, 2-18:1) + H2O → 2 H+ + 1-phosphatidyl-1D-myo-inositol 4-phosphate (1-16:0, 2-18:1) + phosphate  (cytoplasm)
   Genes: INP51 or INP52 or INP53
   Note: model.S(600,1870) curated (PR #222)

110. PI 4-P phosphatase (1-16:0, 2-18:1), cell envelope
   1-phosphatidyl-1D-myo-inositol 4-phosphate (1-16:0, 2-18:1) + H2O → 2 H+ + 1-phosphatidyl-1D-myo-inositol (1-16:0, 2-18:1) + phosphate  (cytoplasm)
   Genes: INP52 or INP53
   Note: model.S(600,1822) curated (PR #222)

111. PI 3,5-P2 phosphatase (1-16:1, 2-18:1), cell envelope
   H2O + 1-phosphatidyl-1D-myo-inositol 3,5-bisphosphate (1-16:1, 2-18:1) → 2 H+ + phosphate + 1-phosphatidyl-1D-myo-inositol 3-phosphate (1-16:1, 2-18:1)  (cytoplasm)
   Genes: INP52 or INP53
   Note: model.S(600,1855) curated (PR #222)

112. PI 3-P phosphatase (1-16:1, 2-18:1), cell envelope
   H2O + 1-phosphatidyl-1D-myo-inositol 3-phosphate (1-16:1, 2-18:1) → 2 H+ + 1-phosphatidyl-1D-myo-inositol (1-16:1, 2-18:1) + phosphate  (cytoplasm)
   Genes: INP52 or INP53
   Note: model.S(600,1791) curated (PR #222)

113. phosphatidylinositol 4-kinase (1-16:1, 2-18:1), cell envelope
   H+ + ATP + 1-phosphatidyl-1D-myo-inositol (1-16:1, 2-18:1) → ADP + 1-phosphatidyl-1D-myo-inositol 4-phosphate (1-16:1, 2-18:1)  (cytoplasm)
   Genes: LSB6 or STT4
   Note: model.S(600,1509) curated (PR #222)

114. PI 4-P 5-kinase (1-16:1, 2-18:1), cell envelope
   H+ + ATP + 1-phosphatidyl-1D-myo-inositol 4-phosphate (1-16:1, 2-18:1) → ADP + 1-phosphatidyl-1D-myo-inositol 4,5-bisphosphate (1-16:1, 2-18:1)  (cytoplasm)
   Genes: MSS4
   Note: model.S(600,1557) curated (PR #222)

115. PI 4,5-P2 phosphatase (1-16:1, 2-18:1), cell envelope
   1-phosphatidyl-1D-myo-inositol 4,5-bisphosphate (1-16:1, 2-18:1) + H2O → 2 H+ + 1-phosphatidyl-1D-myo-inositol 4-phosphate (1-16:1, 2-18:1) + phosphate  (cytoplasm)
   Genes: INP51 or INP52 or INP53
   Note: model.S(600,1871) curated (PR #222)

116. PI 4-P phosphatase (1-16:1, 2-18:1), cell envelope
   1-phosphatidyl-1D-myo-inositol 4-phosphate (1-16:1, 2-18:1) + H2O → 2 H+ + 1-phosphatidyl-1D-myo-inositol (1-16:1, 2-18:1) + phosphate  (cytoplasm)
   Genes: INP52 or INP53
   Note: model.S(600,1823) curated (PR #222)

117. PI 3,5-P2 phosphatase (1-18:0, 2-18:1), cell envelope
   H2O + 1-phosphatidyl-1D-myo-inositol 3,5-bisphosphate (1-18:0, 2-18:1) → 2 H+ + phosphate + 1-phosphatidyl-1D-myo-inositol 3-phosphate (1-18:0, 2-18:1)  (cytoplasm)
   Genes: INP52 or INP53
   Note: model.S(600,1856) curated (PR #222)

118. PI 3-P phosphatase (1-18:0, 2-18:1), cell envelope
   H2O + 1-phosphatidyl-1D-myo-inositol 3-phosphate (1-18:0, 2-18:1) → 2 H+ + 1-phosphatidyl-1D-myo-inositol (1-18:0, 2-18:1) + phosphate  (cytoplasm)
   Genes: INP52 or INP53
   Note: model.S(600,1792) curated (PR #222)

119. phosphatidylinositol 4-kinase (1-18:0, 2-18:1), cell envelope
   H+ + ATP + 1-phosphatidyl-1D-myo-inositol (1-18:0, 2-18:1) → ADP + 1-phosphatidyl-1D-myo-inositol 4-phosphate (1-18:0, 2-18:1)  (cytoplasm)
   Genes: LSB6 or STT4
   Note: model.S(600,1510) curated (PR #222)

120. PI 4-P 5-kinase (1-18:0, 2-18:1), cell envelope
   H+ + ATP + 1-phosphatidyl-1D-myo-inositol 4-phosphate (1-18:0, 2-18:1) → ADP + 1-phosphatidyl-1D-myo-inositol 4,5-bisphosphate (1-18:0, 2-18:1)  (cytoplasm)
   Genes: MSS4
   Note: model.S(600,1558) curated (PR #222)

121. PI 4,5-P2 phosphatase (1-18:0, 2-18:1), cell envelope
   1-phosphatidyl-1D-myo-inositol 4,5-bisphosphate (1-18:0, 2-18:1) + H2O → 2 H+ + 1-phosphatidyl-1D-myo-inositol 4-phosphate (1-18:0, 2-18:1) + phosphate  (cytoplasm)
   Genes: INP51 or INP52 or INP53
   Note: model.S(600,1872) curated (PR #222)

122. PI 4-P phosphatase (1-18:0, 2-18:1), cell envelope
   1-phosphatidyl-1D-myo-inositol 4-phosphate (1-18:0, 2-18:1) + H2O → 2 H+ + 1-phosphatidyl-1D-myo-inositol (1-18:0, 2-18:1) + phosphate  (cytoplasm)
   Genes: INP52 or INP53
   Note: model.S(600,1824) curated (PR #222)

123. PI 3,5-P2 phosphatase (1-18:1, 2-18:1), cell envelope
   H2O + 1-phosphatidyl-1D-myo-inositol 3,5-bisphosphate (1-18:1, 2-18:1) → 2 H+ + phosphate + 1-phosphatidyl-1D-myo-inositol 3-phosphate (1-18:1, 2-18:1)  (cytoplasm)
   Genes: INP52 or INP53
   Note: model.S(600,1857) curated (PR #222)

124. PI 3-P phosphatase (1-18:1, 2-18:1), cell envelope
   H2O + 1-phosphatidyl-1D-myo-inositol 3-phosphate (1-18:1, 2-18:1) → 2 H+ + 1-phosphatidyl-1D-myo-inositol (1-18:1, 2-18:1) + phosphate  (cytoplasm)
   Genes: INP52 or INP53
   Note: model.S(600,1793) curated (PR #222)

125. phosphatidylinositol 4-kinase (1-18:1, 2-18:1), cell envelope
   H+ + ATP + 1-phosphatidyl-1D-myo-inositol (1-18:1, 2-18:1) → ADP + 1-phosphatidyl-1D-myo-inositol 4-phosphate (1-18:1, 2-18:1)  (cytoplasm)
   Genes: LSB6 or STT4
   Note: model.S(600,1511) curated (PR #222)

126. PI 4-P 5-kinase (1-18:1, 2-18:1), cell envelope
   H+ + ATP + 1-phosphatidyl-1D-myo-inositol 4-phosphate (1-18:1, 2-18:1) → ADP + 1-phosphatidyl-1D-myo-inositol 4,5-bisphosphate (1-18:1, 2-18:1)  (cytoplasm)
   Genes: MSS4
   Note: model.S(600,1559) curated (PR #222)

127. PI 4,5-P2 phosphatase (1-18:1, 2-18:1), cell envelope
   1-phosphatidyl-1D-myo-inositol 4,5-bisphosphate (1-18:1, 2-18:1) + H2O → 2 H+ + 1-phosphatidyl-1D-myo-inositol 4-phosphate (1-18:1, 2-18:1) + phosphate  (cytoplasm)
   Genes: INP51 or INP52 or INP53
   Note: model.S(600,1873) curated (PR #222)

128. PI 4-P phosphatase (1-18:1, 2-18:1), cell envelope
   1-phosphatidyl-1D-myo-inositol 4-phosphate (1-18:1, 2-18:1) + H2O → 2 H+ + 1-phosphatidyl-1D-myo-inositol (1-18:1, 2-18:1) + phosphate  (cytoplasm)
   Genes: INP52 or INP53
   Note: model.S(600,1825) curated (PR #222)

129. PI 3,5-P2 phosphatase (1-16:0, 2-16:1), cytoplasm
   H2O + 1-phosphatidyl-1D-myo-inositol 3,5-bisphosphate (1-16:0, 2-16:1) → 2 H+ + phosphate + 1-phosphatidyl-1D-myo-inositol 3-phosphate (1-16:0, 2-16:1)  (cytoplasm)
   Genes: INP52 or INP53
   Note: model.S(601,1858) curated (PR #222)

130. PI 3-P phosphatase (1-16:0, 2-16:1), cytoplasm
   H2O + 1-phosphatidyl-1D-myo-inositol 3-phosphate (1-16:0, 2-16:1) → 2 H+ + phosphate + 1-phosphatidyl-1D-myo-inositol (1-16:0, 2-16:1)  (cytoplasm)
   Genes: YMR1 or INP52 or INP53
   Note: model.S(601,1794) curated (PR #222)

131. PI 3,5-P2 phosphatase (1-16:1, 2-16:1), cytoplasm
   H2O + 1-phosphatidyl-1D-myo-inositol 3,5-bisphosphate (1-16:1, 2-16:1) → 2 H+ + phosphate + 1-phosphatidyl-1D-myo-inositol 3-phosphate (1-16:1, 2-16:1)  (cytoplasm)
   Genes: INP52 or INP53
   Note: model.S(601,1859) curated (PR #222)

132. PI 3-P phosphatase (1-16:1, 2-16:1), cytoplasm
   H2O + 1-phosphatidyl-1D-myo-inositol 3-phosphate (1-16:1, 2-16:1) → 2 H+ + phosphate + 1-phosphatidyl-1D-myo-inositol (1-16:1, 2-16:1)  (cytoplasm)
   Genes: YMR1 or INP52 or INP53
   Note: model.S(601,1795) curated (PR #222)

133. PI 3,5-P2 phosphatase (1-18:0, 2-16:1), cytoplasm
   H2O + 1-phosphatidyl-1D-myo-inositol 3,5-bisphosphate (1-18:0, 2-16:1) → 2 H+ + phosphate + 1-phosphatidyl-1D-myo-inositol 3-phosphate (1-18:0, 2-16:1)  (cytoplasm)
   Genes: INP52 or INP53
   Note: model.S(601,1860) curated (PR #222)

134. PI 3-P phosphatase (1-18:0, 2-16:1), cytoplasm
   H2O + 1-phosphatidyl-1D-myo-inositol 3-phosphate (1-18:0, 2-16:1) → 2 H+ + phosphate + 1-phosphatidyl-1D-myo-inositol (1-18:0, 2-16:1)  (cytoplasm)
   Genes: YMR1 or INP52 or INP53
   Note: model.S(601,1796) curated (PR #222)

135. PI 3,5-P2 phosphatase (1-18:1, 2-16:1), cytoplasm
   H2O + 1-phosphatidyl-1D-myo-inositol 3,5-bisphosphate (1-18:1, 2-16:1) → 2 H+ + phosphate + 1-phosphatidyl-1D-myo-inositol 3-phosphate (1-18:1, 2-16:1)  (cytoplasm)
   Genes: INP52 or INP53
   Note: model.S(601,1861) curated (PR #222)

136. PI 3-P phosphatase (1-18:1, 2-16:1), cytoplasm
   H2O + 1-phosphatidyl-1D-myo-inositol 3-phosphate (1-18:1, 2-16:1) → 2 H+ + phosphate + 1-phosphatidyl-1D-myo-inositol (1-18:1, 2-16:1)  (cytoplasm)
   Genes: YMR1 or INP52 or INP53
   Note: model.S(601,1797) curated (PR #222)

137. PI 3,5-P2 phosphatase (1-16:0, 2-18:1), cytoplasm
   H2O + 1-phosphatidyl-1D-myo-inositol 3,5-bisphosphate (1-16:0, 2-18:1) → 2 H+ + phosphate + 1-phosphatidyl-1D-myo-inositol 3-phosphate (1-16:0, 2-18:1)  (cytoplasm)
   Genes: INP52 or INP53
   Note: model.S(601,1862) curated (PR #222)

138. PI 3-P phosphatase (1-16:0, 2-18:1), cytoplasm
   H2O + 1-phosphatidyl-1D-myo-inositol 3-phosphate (1-16:0, 2-18:1) → 2 H+ + phosphate + 1-phosphatidyl-1D-myo-inositol (1-16:0, 2-18:1)  (cytoplasm)
   Genes: YMR1 or INP52 or INP53
   Note: model.S(601,1798) curated (PR #222)

139. PI 3,5-P2 phosphatase (1-16:1, 2-18:1), cytoplasm
   H2O + 1-phosphatidyl-1D-myo-inositol 3,5-bisphosphate (1-16:1, 2-18:1) → 2 H+ + phosphate + 1-phosphatidyl-1D-myo-inositol 3-phosphate (1-16:1, 2-18:1)  (cytoplasm)
   Genes: INP52 or INP53
   Note: model.S(601,1863) curated (PR #222)

140. PI 3-P phosphatase (1-16:1, 2-18:1), cytoplasm
   H2O + 1-phosphatidyl-1D-myo-inositol 3-phosphate (1-16:1, 2-18:1) → 2 H+ + phosphate + 1-phosphatidyl-1D-myo-inositol (1-16:1, 2-18:1)  (cytoplasm)
   Genes: YMR1 or INP52 or INP53
   Note: model.S(601,1799) curated (PR #222)

141. PI 3,5-P2 phosphatase (1-18:0, 2-18:1), cytoplasm
   H2O + 1-phosphatidyl-1D-myo-inositol 3,5-bisphosphate (1-18:0, 2-18:1) → 2 H+ + phosphate + 1-phosphatidyl-1D-myo-inositol 3-phosphate (1-18:0, 2-18:1)  (cytoplasm)
   Genes: INP52 or INP53
   Note: model.S(601,1864) curated (PR #222)

142. PI 3-P phosphatase (1-18:0, 2-18:1), cytoplasm
   H2O + 1-phosphatidyl-1D-myo-inositol 3-phosphate (1-18:0, 2-18:1) → 2 H+ + phosphate + 1-phosphatidyl-1D-myo-inositol (1-18:0, 2-18:1)  (cytoplasm)
   Genes: YMR1 or INP52 or INP53
   Note: model.S(601,1800) curated (PR #222)

143. PI 3,5-P2 phosphatase (1-18:1, 2-18:1), cytoplasm
   H2O + 1-phosphatidyl-1D-myo-inositol 3,5-bisphosphate (1-18:1, 2-18:1) → 2 H+ + phosphate + 1-phosphatidyl-1D-myo-inositol 3-phosphate (1-18:1, 2-18:1)  (cytoplasm)
   Genes: INP52 or INP53
   Note: model.S(601,1865) curated (PR #222)

144. PI 3-P phosphatase (1-18:1, 2-18:1), cytoplasm
   H2O + 1-phosphatidyl-1D-myo-inositol 3-phosphate (1-18:1, 2-18:1) → 2 H+ + phosphate + 1-phosphatidyl-1D-myo-inositol (1-18:1, 2-18:1)  (cytoplasm)
   Genes: YMR1 or INP52 or INP53
   Note: model.S(601,1801) curated (PR #222)

145. PI 4,5-P2 phosphatase (1-16:0, 2-16:1), cytoplasm
   H2O + 1-phosphatidyl-1D-myo-inositol 4,5-bisphosphate (1-16:0, 2-16:1) → 2 H+ + phosphate + 1-phosphatidyl-1D-myo-inositol 4-phosphate (1-16:0, 2-16:1)  (cytoplasm)
   Genes: INP51 or INP52 or INP53
   Note: model.S(601,1874) curated (PR #222)

146. PI 4-P phosphatase (1-16:0, 2-16:1), cytoplasm
   H2O + 1-phosphatidyl-1D-myo-inositol 4-phosphate (1-16:0, 2-16:1) → 2 H+ + phosphate + 1-phosphatidyl-1D-myo-inositol (1-16:0, 2-16:1)  (cytoplasm)
   Genes: INP52 or INP53
   Note: model.S(601,1826) curated (PR #222)

147. PI 4,5-P2 phosphatase (1-16:1, 2-16:1), cytoplasm
   H2O + 1-phosphatidyl-1D-myo-inositol 4,5-bisphosphate (1-16:1, 2-16:1) → 2 H+ + phosphate + 1-phosphatidyl-1D-myo-inositol 4-phosphate (1-16:1, 2-16:1)  (cytoplasm)
   Genes: INP51 or INP52 or INP53
   Note: model.S(601,1875) curated (PR #222)

148. PI 4-P phosphatase (1-16:1, 2-16:1), cytoplasm
   H2O + 1-phosphatidyl-1D-myo-inositol 4-phosphate (1-16:1, 2-16:1) → 2 H+ + phosphate + 1-phosphatidyl-1D-myo-inositol (1-16:1, 2-16:1)  (cytoplasm)
   Genes: INP52 or INP53
   Note: model.S(601,1827) curated (PR #222)

149. PI 4,5-P2 phosphatase (1-18:0, 2-16:1), cytoplasm
   H2O + 1-phosphatidyl-1D-myo-inositol 4,5-bisphosphate (1-18:0, 2-16:1) → 2 H+ + phosphate + 1-phosphatidyl-1D-myo-inositol 4-phosphate (1-18:0, 2-16:1)  (cytoplasm)
   Genes: INP51 or INP52 or INP53
   Note: model.S(601,1876) curated (PR #222)

150. PI 4-P phosphatase (1-18:0, 2-16:1), cytoplasm
   H2O + 1-phosphatidyl-1D-myo-inositol 4-phosphate (1-18:0, 2-16:1) → 2 H+ + phosphate + 1-phosphatidyl-1D-myo-inositol (1-18:0, 2-16:1)  (cytoplasm)
   Genes: INP52 or INP53
   Note: model.S(601,1828) curated (PR #222)

151. PI 4,5-P2 phosphatase (1-18:1, 2-16:1), cytoplasm
   H2O + 1-phosphatidyl-1D-myo-inositol 4,5-bisphosphate (1-18:1, 2-16:1) → 2 H+ + phosphate + 1-phosphatidyl-1D-myo-inositol 4-phosphate (1-18:1, 2-16:1)  (cytoplasm)
   Genes: INP51 or INP52 or INP53
   Note: model.S(601,1877) curated (PR #222)

152. PI 4-P phosphatase (1-18:1, 2-16:1), cytoplasm
   H2O + 1-phosphatidyl-1D-myo-inositol 4-phosphate (1-18:1, 2-16:1) → 2 H+ + phosphate + 1-phosphatidyl-1D-myo-inositol (1-18:1, 2-16:1)  (cytoplasm)
   Genes: INP52 or INP53
   Note: model.S(601,1829) curated (PR #222)

153. PI 4,5-P2 phosphatase (1-16:0, 2-18:1), cytoplasm
   H2O + 1-phosphatidyl-1D-myo-inositol 4,5-bisphosphate (1-16:0, 2-18:1) → 2 H+ + phosphate + 1-phosphatidyl-1D-myo-inositol 4-phosphate (1-16:0, 2-18:1)  (cytoplasm)
   Genes: INP51 or INP52 or INP53
   Note: model.S(601,1878) curated (PR #222)

154. PI 4-P phosphatase (1-16:0, 2-18:1), cytoplasm
   H2O + 1-phosphatidyl-1D-myo-inositol 4-phosphate (1-16:0, 2-18:1) → 2 H+ + phosphate + 1-phosphatidyl-1D-myo-inositol (1-16:0, 2-18:1)  (cytoplasm)
   Genes: INP52 or INP53
   Note: model.S(601,1830) curated (PR #222)

155. PI 4,5-P2 phosphatase (1-16:1, 2-18:1), cytoplasm
   H2O + 1-phosphatidyl-1D-myo-inositol 4,5-bisphosphate (1-16:1, 2-18:1) → 2 H+ + phosphate + 1-phosphatidyl-1D-myo-inositol 4-phosphate (1-16:1, 2-18:1)  (cytoplasm)
   Genes: INP51 or INP52 or INP53
   Note: model.S(601,1879) curated (PR #222)

156. PI 4-P phosphatase (1-16:1, 2-18:1), cytoplasm
   H2O + 1-phosphatidyl-1D-myo-inositol 4-phosphate (1-16:1, 2-18:1) → 2 H+ + phosphate + 1-phosphatidyl-1D-myo-inositol (1-16:1, 2-18:1)  (cytoplasm)
   Genes: INP52 or INP53
   Note: model.S(601,1831) curated (PR #222)

157. PI 4,5-P2 phosphatase (1-18:0, 2-18:1), cytoplasm
   H2O + 1-phosphatidyl-1D-myo-inositol 4,5-bisphosphate (1-18:0, 2-18:1) → 2 H+ + phosphate + 1-phosphatidyl-1D-myo-inositol 4-phosphate (1-18:0, 2-18:1)  (cytoplasm)
   Genes: INP51 or INP52 or INP53
   Note: model.S(601,1880) curated (PR #222)

158. PI 4-P phosphatase (1-18:0, 2-18:1), cytoplasm
   H2O + 1-phosphatidyl-1D-myo-inositol 4-phosphate (1-18:0, 2-18:1) → 2 H+ + phosphate + 1-phosphatidyl-1D-myo-inositol (1-18:0, 2-18:1)  (cytoplasm)
   Genes: INP52 or INP53
   Note: model.S(601,1832) curated (PR #222)

159. PI 4,5-P2 phosphatase (1-18:1, 2-18:1), cytoplasm
   H2O + 1-phosphatidyl-1D-myo-inositol 4,5-bisphosphate (1-18:1, 2-18:1) → 2 H+ + phosphate + 1-phosphatidyl-1D-myo-inositol 4-phosphate (1-18:1, 2-18:1)  (cytoplasm)
   Genes: INP51 or INP52 or INP53
   Note: model.S(601,1881) curated (PR #222)

160. PI 4-P phosphatase (1-18:1, 2-18:1), cytoplasm
   H2O + 1-phosphatidyl-1D-myo-inositol 4-phosphate (1-18:1, 2-18:1) → 2 H+ + phosphate + 1-phosphatidyl-1D-myo-inositol (1-18:1, 2-18:1)  (cytoplasm)
   Genes: INP52 or INP53
   Note: model.S(601,1833) curated (PR #222)

161. PI 4,5-P2 phosphatase (1-16:0, 2-16:1), ER membrane
   H2O + 1-phosphatidyl-1D-myo-inositol 4,5-bisphosphate (1-16:0, 2-16:1) → 2 H+ + phosphate + 1-phosphatidyl-1D-myo-inositol 4-phosphate (1-16:0, 2-16:1)  (cytoplasm)
   Genes: INP54
   Note: model.S(1281,1882) curated (PR #222)

162. PI 4-P phosphatase (1-16:0, 2-16:1), ER membrane
   H2O + 1-phosphatidyl-1D-myo-inositol 4-phosphate (1-16:0, 2-16:1) → 2 H+ + phosphate + 1-phosphatidyl-1D-myo-inositol (1-16:0, 2-16:1)  (cytoplasm)
   Genes: SAC1
   Note: model.S(1281,1834) curated (PR #222)

163. PI 4,5-P2 phosphatase (1-16:1, 2-16:1), ER membrane
   H2O + 1-phosphatidyl-1D-myo-inositol 4,5-bisphosphate (1-16:1, 2-16:1) → 2 H+ + phosphate + 1-phosphatidyl-1D-myo-inositol 4-phosphate (1-16:1, 2-16:1)  (cytoplasm)
   Genes: INP54
   Note: model.S(1281,1883) curated (PR #222)

164. PI 4-P phosphatase (1-16:1, 2-16:1), ER membrane
   H2O + 1-phosphatidyl-1D-myo-inositol 4-phosphate (1-16:1, 2-16:1) → 2 H+ + phosphate + 1-phosphatidyl-1D-myo-inositol (1-16:1, 2-16:1)  (cytoplasm)
   Genes: SAC1
   Note: model.S(1281,1835) curated (PR #222)

165. PI 4,5-P2 phosphatase (1-18:0, 2-16:1), ER membrane
   H2O + 1-phosphatidyl-1D-myo-inositol 4,5-bisphosphate (1-18:0, 2-16:1) → 2 H+ + phosphate + 1-phosphatidyl-1D-myo-inositol 4-phosphate (1-18:0, 2-16:1)  (cytoplasm)
   Genes: INP54
   Note: model.S(1281,1884) curated (PR #222)

166. PI 4-P phosphatase (1-18:0, 2-16:1), ER membrane
   H2O + 1-phosphatidyl-1D-myo-inositol 4-phosphate (1-18:0, 2-16:1) → 2 H+ + phosphate + 1-phosphatidyl-1D-myo-inositol (1-18:0, 2-16:1)  (cytoplasm)
   Genes: SAC1
   Note: model.S(1281,1836) curated (PR #222)

167. PI 4,5-P2 phosphatase (1-18:1, 2-16:1), ER membrane
   H2O + 1-phosphatidyl-1D-myo-inositol 4,5-bisphosphate (1-18:1, 2-16:1) → 2 H+ + phosphate + 1-phosphatidyl-1D-myo-inositol 4-phosphate (1-18:1, 2-16:1)  (cytoplasm)
   Genes: INP54
   Note: model.S(1281,1885) curated (PR #222)

168. PI 4-P phosphatase (1-18:1, 2-16:1), ER membrane
   H2O + 1-phosphatidyl-1D-myo-inositol 4-phosphate (1-18:1, 2-16:1) → 2 H+ + phosphate + 1-phosphatidyl-1D-myo-inositol (1-18:1, 2-16:1)  (cytoplasm)
   Genes: SAC1
   Note: model.S(1281,1837) curated (PR #222)

169. PI 4,5-P2 phosphatase (1-16:0, 2-18:1), ER membrane
   H2O + 1-phosphatidyl-1D-myo-inositol 4,5-bisphosphate (1-16:0, 2-18:1) → 2 H+ + phosphate + 1-phosphatidyl-1D-myo-inositol 4-phosphate (1-16:0, 2-18:1)  (cytoplasm)
   Genes: INP54
   Note: model.S(1281,1886) curated (PR #222)

170. PI 4-P phosphatase (1-16:0, 2-18:1), ER membrane
   H2O + 1-phosphatidyl-1D-myo-inositol 4-phosphate (1-16:0, 2-18:1) → 2 H+ + phosphate + 1-phosphatidyl-1D-myo-inositol (1-16:0, 2-18:1)  (cytoplasm)
   Genes: SAC1
   Note: model.S(1281,1838) curated (PR #222)

171. PI 4,5-P2 phosphatase (1-16:1, 2-18:1), ER membrane
   H2O + 1-phosphatidyl-1D-myo-inositol 4,5-bisphosphate (1-16:1, 2-18:1) → 2 H+ + phosphate + 1-phosphatidyl-1D-myo-inositol 4-phosphate (1-16:1, 2-18:1)  (cytoplasm)
   Genes: INP54
   Note: model.S(1281,1887) curated (PR #222)

172. PI 4-P phosphatase (1-16:1, 2-18:1), ER membrane
   H2O + 1-phosphatidyl-1D-myo-inositol 4-phosphate (1-16:1, 2-18:1) → 2 H+ + phosphate + 1-phosphatidyl-1D-myo-inositol (1-16:1, 2-18:1)  (cytoplasm)
   Genes: SAC1
   Note: model.S(1281,1839) curated (PR #222)

173. PI 4,5-P2 phosphatase (1-18:0, 2-18:1), ER membrane
   H2O + 1-phosphatidyl-1D-myo-inositol 4,5-bisphosphate (1-18:0, 2-18:1) → 2 H+ + phosphate + 1-phosphatidyl-1D-myo-inositol 4-phosphate (1-18:0, 2-18:1)  (cytoplasm)
   Genes: INP54
   Note: model.S(1281,1888) curated (PR #222)

174. PI 4-P phosphatase (1-18:0, 2-18:1), ER membrane
   H2O + 1-phosphatidyl-1D-myo-inositol 4-phosphate (1-18:0, 2-18:1) → 2 H+ + phosphate + 1-phosphatidyl-1D-myo-inositol (1-18:0, 2-18:1)  (cytoplasm)
   Genes: SAC1
   Note: model.S(1281,1840) curated (PR #222)

175. PI 4,5-P2 phosphatase (1-18:1, 2-18:1), ER membrane
   H2O + 1-phosphatidyl-1D-myo-inositol 4,5-bisphosphate (1-18:1, 2-18:1) → 2 H+ + phosphate + 1-phosphatidyl-1D-myo-inositol 4-phosphate (1-18:1, 2-18:1)  (cytoplasm)
   Genes: INP54
   Note: model.S(1281,1889) curated (PR #222)

176. PI 4-P phosphatase (1-18:1, 2-18:1), ER membrane
   H2O + 1-phosphatidyl-1D-myo-inositol 4-phosphate (1-18:1, 2-18:1) → 2 H+ + phosphate + 1-phosphatidyl-1D-myo-inositol (1-18:1, 2-18:1)  (cytoplasm)
   Genes: SAC1
   Note: model.S(1281,1841) curated (PR #222)

Subsystem: Inositol phosphate metabolism